# O-Antigen nucleotide sugar biosynthesis - Xanthomonas hortorum
KEGG pathway xhr00541
Organism: Xanthomonas hortorum (Prokaryotes > Bacteria > other Gammaproteobacteria > Xanthomonas)
Derived from the reference map by orthology, which does not show that the pathway is active here.
Class: Metabolism > Glycan biosynthesis and metabolism

## CMP-KDO biosynthesis, ribulose-5P => CMP-KDO (module M00063, complete in this genome)
1) D-Ribulose 5-phosphate <=> D-Arabinose 5-phosphate. D-Arabinose 5-phosphate <=> D-Ribulose 5-phosphate (R01530, EC 5.3.1.13). Catalysed by arabinose-5-phosphate isomerase: XJ27_05580.
2) D-Arabinose 5-phosphate => 3-Deoxy-D-manno-octulosonate 8-phosphate. 3-Deoxy-D-manno-octulosonate 8-phosphate + Orthophosphate <=> Phosphoenolpyruvate + D-Arabinose 5-phosphate + H2O (R03254, EC 2.5.1.55). Catalysed by 2-dehydro-3-deoxyphosphooctonate aldolase (KDO 8-P synthase): XJ27_01995.
3) 3-Deoxy-D-manno-octulosonate 8-phosphate => 3-Deoxy-D-manno-octulosonate. 3-Deoxy-D-manno-octulosonate 8-phosphate + H2O <=> 3-Deoxy-D-manno-octulosonate + Orthophosphate (R03350, EC 3.1.3.45). Catalysed by 3-deoxy-D-manno-octulosonate 8-phosphate phosphatase (KDO 8-P phosphatase): XJ27_05585.
4) 3-Deoxy-D-manno-octulosonate => CMP-3-deoxy-D-manno-octulosonate. CTP + 3-Deoxy-D-manno-octulosonate <=> Diphosphate + CMP-3-deoxy-D-manno-octulosonate (R03351, EC 2.7.7.38). Catalysed by 3-deoxy-manno-octulosonate cytidylyltransferase (CMP-KDO synthetase): XJ27_04665.

## dTDP-L-Rha biosynthesis, Glc-1P => dTDP-L-Rha (module M00793, complete in this genome)
1) D-Glucose 1-phosphate => dTDP-glucose. dTTP + D-Glucose 1-phosphate <=> Diphosphate + dTDP-glucose (R02328, EC 2.7.7.24). Catalysed by glucose-1-phosphate thymidylyltransferase: XJ27_12005.
2) dTDP-glucose => dTDP-4-oxo-6-deoxy-D-glucose. dTDP-glucose <=> dTDP-4-oxo-6-deoxy-D-glucose + H2O (R06513, EC 4.2.1.46). Catalysed by dTDP-glucose 4,6-dehydratase: XJ27_12010.
3) dTDP-4-oxo-6-deoxy-D-glucose <=> dTDP-4-dehydro-beta-L-rhamnose (R06514, EC 5.1.3.13). Catalysed by dTDP-4-dehydrorhamnose 3,5-epimerase: XJ27_03640, XJ27_12000.
4) dTDP-4-dehydro-beta-L-rhamnose => dTDP-L-rhamnose. dTDP-L-rhamnose + NADP+ <=> dTDP-4-dehydro-beta-L-rhamnose + NADPH + H+ (R02777, EC 1.1.1.133). Catalysed by dTDP-4-dehydrorhamnose reductase: XJ27_11995.

## GDP-6-deoxy-Tal biosynthesis, GDP-Man => GDP-6-deoxy-Tal (module M01019, complete in this genome)
1) GDP-mannose => GDP-4-dehydro-6-deoxy-D-mannose. GDP-mannose <=> GDP-4-dehydro-6-deoxy-D-mannose + H2O (R00888, EC 4.2.1.47). Catalysed by GDPmannose 4,6-dehydratase: XJ27_12060.
2) GDP-4-dehydro-6-deoxy-D-mannose => GDP-6-deoxy-D-talose. GDP-6-deoxy-D-talose + NAD+ <=> GDP-4-dehydro-6-deoxy-D-mannose + NADH + H+ (R03396, EC 1.1.1.135). Catalysed by GDP-6-deoxy-D-talose 4-dehydrogenase: XJ27_12055. Alternatively: GDP-6-deoxy-D-talose + NADP+ <=> GDP-4-dehydro-6-deoxy-D-mannose + NADPH + H+ (R03398, EC 1.1.1.135). Catalysed by GDP-6-deoxy-D-talose 4-dehydrogenase: XJ27_12055.

## UDP-GalNAcA biosynthesis, UDP-GlcNAc => UDP-GalNAcA (module M01036, partly present)
1) UDP-N-acetyl-alpha-D-glucosamine => UDP-N-acetyl-2-amino-2-deoxy-D-glucuronate. UDP-N-acetyl-alpha-D-glucosamine + 2 NAD+ + H2O <=> UDP-N-acetyl-2-amino-2-deoxy-D-glucuronate + 2 NADH + 2 H+ (R00421, EC 1.1.1.136). Catalysed by UDP-N-acetyl-D-glucosamine/UDP-N-acetyl-D-galactosamine dehydrogenase: XJ27_04100.
2) UDP-N-acetyl-2-amino-2-deoxy-D-glucuronate <=> UDP-N-acetyl-D-galactosaminuronic acid. Reaction R08706. No gene is listed for this step.
3) From the substrate of step 1: UDP-N-acetyl-alpha-D-glucosamine => UDP-N-acetyl-D-galactosamine. Reaction R00418. No gene is listed for this step.
4) UDP-N-acetyl-D-galactosamine => UDP-N-acetyl-D-galactosaminuronic acid. UDP-N-acetyl-D-galactosamine + 2 NAD+ + H2O <=> UDP-N-acetyl-D-galactosaminuronic acid + 2 NADH + 2 H+ (R06894, EC 1.1.1.-). Catalysed by UDP-N-acetyl-D-glucosamine/UDP-N-acetyl-D-galactosamine dehydrogenase: XJ27_04100.

## Further reactions
  UDP-glucose => UDP-glucuronate. UDP-glucose + H2O + 2 NAD+ <=> UDP-glucuronate + 2 NADH + 2 H+ (R00286, EC 1.1.1.22). Catalysed by UDPglucose 6-dehydrogenase: XJ27_01080.
  D-Glucose 1-phosphate <=> CDP-glucose. CTP + D-Glucose 1-phosphate <=> Diphosphate + CDP-glucose (R00956, EC 2.7.7.33). Catalysed by glucose-1-phosphate cytidylyltransferase: XJ27_03650.
  D-Mannose 1-phosphate <=> GDP-mannose. GTP + D-Mannose 1-phosphate <=> Diphosphate + GDP-mannose (R00885, EC 2.7.7.13). Catalysed by mannose-1-phosphate guanylyltransferase / mannose-6-phosphate isomerase: XJ27_11990.
  D-Glucose 1-phosphate <=> UDP-glucose. UTP + D-Glucose 1-phosphate <=> Diphosphate + UDP-glucose (R00289, EC 2.7.7.9). Catalysed by UTP--glucose-1-phosphate uridylyltransferase: XJ27_05050.
  N-Acetyl-alpha-D-glucosamine 1-phosphate => UDP-N-acetyl-alpha-D-glucosamine. UTP + N-Acetyl-alpha-D-glucosamine 1-phosphate <=> Diphosphate + UDP-N-acetyl-alpha-D-glucosamine (R00416, EC 2.7.7.23). Catalysed by bifunctional UDP-N-acetylglucosamine pyrophosphorylase / glucosamine-1-phosphate N-acetyltransferase: XJ27_12315.

## Modules complete in this genome
  CMP-KDO biosynthesis, ribulose-5P => CMP-KDO (M00063)
  dTDP-L-Rha biosynthesis, Glc-1P => dTDP-L-Rha (M00793)
  GDP-6-deoxy-Tal biosynthesis, GDP-Man => GDP-6-deoxy-Tal (M01019)
